A KEGG organism pathway
Organism: Escherichia coli O26:H11 11368 (EHEC) (Prokaryotes > Bacteria > Enterobacteria > Escherichia)
The steps and any description are KEGG's general ones. This genome's genes are matched to them by orthology.

Reaction sequence 1:
(1) L-Valine <=> 3-Methyl-2-oxobutanoic acid. L-Valine + 2-Oxoglutarate <=> 3-Methyl-2-oxobutanoic acid + L-Glutamate (R01214, EC 2.6.1.42). Catalysed by branched-chain amino acid aminotransferase: ilvE (ECO26_4816).
(2) 3-Methyl-2-oxobutanoic acid => 2-Dehydropantoate. 5,10-Methylenetetrahydrofolate + 3-Methyl-2-oxobutanoic acid + H2O <=> Tetrahydrofolate + 2-Dehydropantoate (R01226, EC 2.1.2.11). Catalysed by 3-methyl-2-oxobutanoate hydroxymethyltransferase: panB (ECO26_0136).
(3) 2-Dehydropantoate <=> (R)-Pantoate. (R)-Pantoate + NADP+ <=> 2-Dehydropantoate + NADPH + H+ (R02472, EC 1.1.1.169). Catalysed by 2-dehydropantoate 2-reductase: panE (ECO26_0457).
(4) New starting compound: L-Aspartate => beta-Alanine. L-Aspartate <=> beta-Alanine + CO2 (R00489, EC 4.1.1.11). Catalysed by aspartate 1-decarboxylase: panD (ECO26_0133).
(5) (R)-Pantoate + beta-Alanine => Pantothenate. ATP + (R)-Pantoate + beta-Alanine <=> AMP + Diphosphate + Pantothenate (R02473, EC 6.3.2.1). Catalysed by pantoate--beta-alanine ligase: panC (ECO26_0135).

Reaction sequence 2:
(1) Pantothenate => D-4'-Phosphopantothenate. ATP + Pantothenate <=> ADP + D-4'-Phosphopantothenate (R03018, EC 2.7.1.33). Catalysed by type I pantothenate kinase: coaA (ECO26_5087).
(2) D-4'-Phosphopantothenate => (R)-4'-Phosphopantothenoyl-L-cysteine. CTP + D-4'-Phosphopantothenate + L-Cysteine <=> CMP + Diphosphate + (R)-4'-Phosphopantothenoyl-L-cysteine (R04231, EC 6.3.2.5). Catalysed by phosphopantothenoylcysteine decarboxylase / phosphopantothenate---cysteine ligase: dfp (ECO26_4961).
(3) (R)-4'-Phosphopantothenoyl-L-cysteine => Pantetheine 4'-phosphate. (R)-4'-Phosphopantothenoyl-L-cysteine <=> Pantetheine 4'-phosphate + CO2 (R03269, EC 4.1.1.36). Catalysed by phosphopantothenoylcysteine decarboxylase / phosphopantothenate---cysteine ligase: dfp.
(4) Pantetheine 4'-phosphate <=> Dephospho-CoA. ATP + Pantetheine 4'-phosphate <=> Diphosphate + Dephospho-CoA (R03035, EC 2.7.7.3). Catalysed by pantetheine-phosphate adenylyltransferase: coaD (ECO26_4966).
(5) Dephospho-CoA => CoA. ATP + Dephospho-CoA <=> ADP + CoA (R00130, EC 2.7.1.24). Catalysed by dephospho-CoA kinase: coaE (ECO26_0106).

Further reactions:
  Pantetheine 4'-phosphate <=> Dephospho-CoA. Dephospho-CoA + H2O <=> Pantetheine 4'-phosphate + AMP (R03036, EC 3.6.1.9). Catalysed by nucleoside triphosphate diphosphatase: mazG (ECO26_3851).
  CoA + Apo-[acyl-carrier protein] => Acyl-carrier protein + Adenosine 3',5'-bisphosphate. CoA + Apo-[acyl-carrier protein] <=> Adenosine 3',5'-bisphosphate + Acyl-carrier protein (R01625, EC 2.7.8.7, 2.7.8.-). Catalysed by holo-[acyl-carrier protein] synthase: acpS (ECO26_3610); enterobactin synthetase component D / holo-[acyl-carrier protein] synthase: entD (ECO26_0657); 4'-phosphopantetheinyl transferase: acpT (ECO26_4562).
  Acyl-carrier protein => Pantetheine 4'-phosphate + Apo-[acyl-carrier protein]. Acyl-carrier protein + H2O <=> Pantetheine 4'-phosphate + Apo-[acyl-carrier protein] (R01623, EC 3.1.4.14). Catalysed by acyl carrier protein phosphodiesterase: yajB (ECO26_0436).
  Pyruvate => (S)-2-Acetolactate. (S)-2-Acetolactate + CO2 <=> 2 Pyruvate (R00226, EC 2.2.1.6). Catalysed by acetolactate synthase I/II/III large subunit: ilvI (ECO26_0080), ilvG (ECO26_4818), ilvB (ECO26_4912); acetolactate synthase I/III small subunit: ilvH (ECO26_0081), ilvN (ECO26_4913); acetolactate synthase II small subunit: ilvM (ECO26_4817).
  (S)-2-Acetolactate => (R)-2,3-Dihydroxy-3-methylbutanoate. (R)-2,3-Dihydroxy-3-methylbutanoate + NADP+ <=> (S)-2-Acetolactate + NADPH + H+ (R04439, EC 1.1.1.86). Catalysed by ketol-acid reductoisomerase: ilvC (ECO26_4812).
  (R)-2,3-Dihydroxy-3-methylbutanoate => 3-Methyl-2-oxobutanoic acid. (R)-2,3-Dihydroxy-3-methylbutanoate <=> 3-Methyl-2-oxobutanoic acid + H2O (R04441, EC 4.2.1.9). Catalysed by dihydroxy-acid dehydratase: ilvD (ECO26_4815).
  5,6-Dihydrouracil <=> Uracil. 5,6-Dihydrouracil + NAD+ <=> Uracil + NADH + H+ (R00977, EC 1.3.1.1). Catalysed by dihydropyrimidine dehydrogenase (NAD+) subunit PreT: yeiT (ECO26_3058); dihydropyrimidine dehydrogenase (NAD+) subunit PreA: yeiA (ECO26_3059).
  5,6-Dihydrouracil => 3-Ureidopropionate. 5,6-Dihydrouracil + H2O <=> 3-Ureidopropionate (R02269, EC 3.5.2.2). Catalysed by dihydropyrimidinase: hyuA (ECO26_3962).
  Pantetheine => Pantetheine 4'-phosphate. ATP + Pantetheine <=> ADP + Pantetheine 4'-phosphate (R02971, EC 2.7.1.33). Catalysed by type I pantothenate kinase: coaA.
  N-((R)-Pantothenoyl)-L-cysteine => (R)-4'-Phosphopantothenoyl-L-cysteine. ATP + N-((R)-Pantothenoyl)-L-cysteine <=> ADP + (R)-4'-Phosphopantothenoyl-L-cysteine (R04391, EC 2.7.1.33). Catalysed by type I pantothenate kinase: coaA.

Name of this pathway: Pantothenate and CoA biosynthesis - Escherichia coli O26:H11 11368 (EHEC)
KEGG pathway eoj00770
Class: Metabolism > Metabolism of cofactors and vitamins

Modules complete in this genome:
  Valine/isoleucine biosynthesis, pyruvate => valine / 2-oxobutanoate => isoleucine (M00019)
  Pantothenate biosynthesis, valine/L-aspartate => pantothenate (M00119)
  Coenzyme A biosynthesis, pantothenate => CoA (M00120)
